Model Exported from COBRA Toolbox (emilpaulitz/PCM): Steroid biosynthesis
Organism: an organism or community that the file does not name
3 reactions and 15 genes.

reaction | equation | compartment | EC | gene rule | PMID
R05776: S-adenosyl-L-methionine:24-methylenelophenol C-methyltransferase | S-Adenosylmethionine + 24-Methylenelophenol -> Adenosylhomocysteine + H+, proton + 24-Ethylidenelophenol | chloroplast | 2.1.1.143 | lcl_VAHF01000010.1_prot_TXG51986.1_169 | -
R05703: lanosterol D24-reductase | NADPH + H+, proton + 5alpha-Cholesta-7,24-dien-3beta-ol -> NADP+ + Lathosterol | chloroplast | 1.3.1.72 | Potri.008G084800 or Potri.010G170000 | -
R04427: S-adenosyl-L-methionine:zymosterol C-methyltransferase | S-Adenosylmethionine + Zymosterol -> Adenosylhomocysteine + H+, proton + Fecosterol | chloroplast | 2.1.1.41 | Potri.015G088400 or Potri.003G102400 or Potri.003G102600 or Potri.007G123500 or Potri.010G052100 or Potri.010G185000 or Potri.001G131400 or Potri.008G181800 or Potri.001G263700 or Potri.009G058600 or Potri.016G056001 or Potri.006G050500 | -